AGORA2 Helicobacter pylori Hp H 10: Bile acid metabolism
Organism: Helicobacter pylori Hp H 10
3 reactions and 1 gene.
Reactions are grouped by the subsystem they have in other AGORA2 strains.

1. 7alpha,12alpha-dihydroxy-3-oxochol-4-enoate hydro-lyase
   7alpha,12alpha-Dihydroxy-3-oxochol-4-enoate <-> Water + 12alpha-Hydroxy-3-oxochola-4,6-dienoate  (cytoplasm)
   Genes: WP_000955580.1

2. Glycodeoxycholate hydrolysis by bile salt hydrolase (EC 3.5.1.24), periplasmatic
   Glycodeoxycholic Acid + Water -> deoxycholic acid + Glycine + proton  (periplasm)

3. Taurodeoxycholate hydrolysis by bile salt hydrolase (EC 3.5.1.24), periplasmatic
   Water + Taurodeoxycholic acid -> deoxycholic acid + Taurine  (periplasm)